Lactobacillus plantarum strain LP3 (Tjmoutinho/Lactobacillus): Purine metabolism
Organism: Lactiplantibacillus plantarum
46 reactions and 44 genes.
The model file names no subsystems; reactions are grouped by the subsystem or pathway that their identifiers have in BiGG, VMH, KEGG or MetaCyc, so a group may be only a fragment of its pathway.

1. ATP phosphohydrolase (protein-secreting) (rxn00062_c), EC 3.6.1.15, 3.6.1.3, 3.6.1.5
   H2O + ATP → ADP + Phosphate + H+  (cytosol)
   Genes: 1590_._548_._peg_._398 or 1590_._548_._peg_._767

2. ATP:adenylylsulfate 3'-phosphotransferase (rxn00361_c), EC 2.7.1.25
   ATP + APS ⇌ ADP + 3-phosphoadenylylsulfate + H+  (cytosol)
   Genes: 1590_._548_._peg_._1182

3. guanosine-3',5'-bis(diphosphate) 3'-diphosphohydrolase (rxn00242_c), EC 3.1.7.2
   H2O + Guanosine 3',5'-bis(diphosphate) → PPi + GDP  (cytosol)
   Genes: 1590_._548_._peg_._1721

4. ATP:AMP phosphotransferase (rxn00097_c), EC 2.7.4.3
   ATP + AMP + H+ ⇌ 2 ADP  (cytosol)
   Genes: 1590_._548_._peg_._895

5. 2'-Deoxyguanosine 5'-triphosphate:oxydized-thioredoxin 2'-oxidoreductase (rxn05234_c), EC 1.17.4.2
   GTP + trdrd → H2O + dGTP + trdox  (cytosol)
   Genes: 1590_._548_._peg_._2544

6. ATP:dGDP phosphotransferase (rxn01353_c), EC 2.7.4.6
   ATP + dGDP ⇌ ADP + dGTP  (cytosol)
   Genes: 1590_._548_._peg_._213

7. ATP:deoxyguanosine 5'-phosphotransferase (rxn01444_c), EC 2.7.1.113
   ATP + Deoxyguanosine ⇌ ADP + H+ + dGMP  (cytosol)
   Genes: ((1590_._548_._peg_._1148 or 1590_._548_._peg_._859) and (1590_._548_._peg_._1148 or 1590_._548_._peg_._859)) or (1590_._548_._peg_._1148 or 1590_._548_._peg_._859)

8. ATP:(d)GMP phosphotransferase (rxn01509_c), EC 2.7.4.12, 2.7.4.8
   ATP + H+ + dGMP ⇌ ADP + dGDP  (cytosol)
   Genes: 1590_._548_._peg_._1391 or 1590_._548_._peg_._1391

9. Adenosine ribohydrolase (rxn00927_c), EC 3.2.2.1, 3.2.2.7, 3.2.2.8
   H2O + Adenosine ⇌ D-Ribose + Adenine  (cytosol)
   Genes: 1590_._548_._peg_._2266 or 1590_._548_._peg_._3181

10. Xanthosine ribohydrolase (rxn01545_c), EC 3.2.2.1, 3.2.2.8
   H2O + Xanthosine ⇌ D-Ribose + XAN  (cytosol)
   Genes: 1590_._548_._peg_._2266 or 1590_._548_._peg_._3181

11. Inosine ribohydrolase (rxn01299_c), EC 3.2.2.1, 3.2.2.2, 3.2.2.8
   H2O + Inosine ⇌ D-Ribose + HYXN  (cytosol)
   Genes: 1590_._548_._peg_._2266 or 1590_._548_._peg_._3181

12. Guanosine ribohydrolase (rxn01226_c), EC 3.2.2.1, 3.2.2.8
   H2O + Guanosine ⇌ D-Ribose + Guanine  (cytosol)
   Genes: 1590_._548_._peg_._2266 or 1590_._548_._peg_._3181

13. GMP:diphosphate 5-phospho-alpha-D-ribosyltransferase (rxn00915_c), EC 2.4.2.22, 2.4.2.7, 2.4.2.8
   PRPP + Guanine → PPi + H+ + GMP  (cytosol)
   Genes: 1590_._548_._peg_._484

14. inosine-5'-phosphate:NADP+ oxidoreductase (aminating) (rxn00837_c), EC 1.6.6.8, 1.7.1.7
   NADPH + 2 H+ + GMP → NADP + NH3 + IMP  (cytosol)
   Genes: 1590_._548_._peg_._2838

15. IMP:L-aspartate ligase (GDP-forming) (rxn00838_c), EC 6.3.4.4
   GTP + L-Aspartate + IMP → Phosphate + GDP + 2 H+ + Adenylosuccinate  (cytosol)
   Genes: 1590_._548_._peg_._2837

16. N6-(1,2-dicarboxyethyl)AMP AMP-lyase (fumarate-forming) (rxn00800_c), EC 4.3.2.2
   Adenylosuccinate ⇌ AMP + Fumarate  (cytosol)
   Genes: 1590_._548_._peg_._2836 or 1590_._548_._peg_._2836

17. 1-(5'-Phosphoribosyl)-5-amino-4-(N-succinocarboxamide)-imidazole AMP-lyase (rxn03136_c), EC 4.3.2.2
   SAICAR ⇌ H+ + Fumarate + AICAR  (cytosol)
   Genes: 1590_._548_._peg_._2836 or 1590_._548_._peg_._2836

18. 10-Formyltetrahydrofolate:5'-phosphoribosyl-5-amino-4-imidazolecarboxamide formyltransferase (rxn03137_c), EC 2.1.2.3
   10-Formyltetrahydrofolate + AICAR ⇌ Tetrahydrofolate + FAICAR  (cytosol)
   Genes: 1590_._548_._peg_._2362 and 1590_._548_._peg_._2362

19. 10-Formyltetrahydrofolate:5'-phosphoribosylglycinamide formyltransferase (rxn03004_c), EC 2.1.2.2
   10-Formyltetrahydrofolate + GAR ⇌ H+ + Tetrahydrofolate + N-Formyl-GAR  (cytosol)
   Genes: 1590_._548_._peg_._2363 or 1590_._548_._peg_._2363

20. 5'-Phosphoribosylformylglycinamide:L-glutamine amido-ligase (ADP-forming) (rxn03084_c), EC 6.3.5.3
   H2O + ATP + L-Glutamine + N-Formyl-GAR → ADP + Phosphate + L-Glutamate + H+ + 5'-Phosphoribosylformylglycinamidine  (cytosol)
   Genes: 1590_._548_._peg_._2366 and 1590_._548_._peg_._2367 and 1590_._548_._peg_._2368

21. 2-(Formamido)-N1-(5-phosphoribosyl)acetamidine cyclo-ligase (ADP-forming) (rxn02937_c), EC 6.3.3.1
   ATP + 5'-Phosphoribosylformylglycinamidine ⇌ ADP + Phosphate + H+ + AIR  (cytosol)
   Genes: 1590_._548_._peg_._2364 or 1590_._548_._peg_._2364

22. IMP 1,2-hydrolase (decyclizing) (rxn00832_c), EC 2.1.2.3, 3.5.4.10
   H2O + IMP ⇌ FAICAR  (cytosol)
   Genes: 1590_._548_._peg_._2362 and 1590_._548_._peg_._2362

23. IMP:NAD+ oxidoreductase (rxn00834_c), EC 1.1.1.205
   H2O + NAD + IMP ⇌ NADH + H+ + XMP  (cytosol)
   Genes: 1590_._548_._peg_._2771

24. ATP:GMP phosphotransferase (rxn00239_c), EC 2.7.4.8
   ATP + H+ + GMP ⇌ ADP + GDP  (cytosol)
   Genes: 1590_._548_._peg_._1391 or 1590_._548_._peg_._1391

25. IMP:diphosphate phospho-D-ribosyltransferase (rxn00836_c), EC 2.4.2.8
   PRPP + HYXN → PPi + H+ + IMP  (cytosol)
   Genes: 1590_._548_._peg_._484

26. XMP:pyrophosphate phosphoribosyltransferase (rxn01544_c), EC 2.4.2.22, 2.4.2.8
   PRPP + XAN → PPi + H+ + XMP  (cytosol)
   Genes: 1590_._548_._peg_._484 or 1590_._548_._peg_._969

27. Adenine aminohydrolase (rxn00926_c), EC 3.5.4.2
   H2O + H+ + Adenine → NH3 + HYXN  (cytosol)
   Genes: 1590_._548_._peg_._2896

28. AMP:diphosphate phospho-D-ribosyltransferase (rxn00139_c), EC 2.4.2.7, 2.4.2.8
   PRPP + Adenine → PPi + AMP + H+  (cytosol)
   Genes: 1590_._548_._peg_._1115 or 1590_._548_._peg_._1846

29. 5-phosphoribosylamine:diphosphate phospho-alpha-D-ribosyltransferase (glutamate-amidating) (rxn00790_c), EC 2.4.2.14
   H2O + L-Glutamine + PRPP → PPi + L-Glutamate + H+ + 5-Phosphoribosylamine  (cytosol)
   Genes: 1590_._548_._peg_._2365 or 1590_._548_._peg_._1426

30. 5-Phospho-D-ribosylamine:glycine ligase (ADP-forming) (rxn02895_c), EC 6.3.4.13
   ATP + Glycine + 5-Phosphoribosylamine → ADP + Phosphate + H+ + GAR  (cytosol)
   Genes: 1590_._548_._peg_._2361

31. ATP:GDP phosphotransferase (rxn00237_c), EC 2.7.4.6
   ATP + GDP ⇌ ADP + GTP  (cytosol)
   Genes: 1590_._548_._peg_._213

32. 1-(5-Phosphoribosyl)-5-amino-4-carboxyimidazole:L-aspartate ligase (ADP-forming) (rxn03147_c), EC 6.3.2.6
   ATP + L-Aspartate + 5'-Phosphoribosyl-4-carboxy-5-aminoimidazole → ADP + Phosphate + H+ + SAICAR  (cytosol)
   Genes: 1590_._548_._peg_._2369 or 1590_._548_._peg_._2364

33. ATP:IDP phosphotransferase (rxn00515_c), EC 2.7.4.6
   ATP + IDP ⇌ ADP + ITP  (cytosol)
   Genes: 1590_._548_._peg_._213

34. ADPribose ribophosphohydrolase (rxn00775_c), EC 3.6.1.-, 3.6.1.13, 3.6.1.21
   H2O + ADPribose → AMP + 2 H+ + ribose-5-phosphate  (cytosol)
   Genes: 1590_._548_._peg_._1928

35. ATP:deoxyadenosine 5'-phosphotransferase (rxn01508_c), EC 2.7.1.76
   ATP + Deoxyadenosine ⇌ ADP + H+ + dAMP  (cytosol)
   Genes: (1590_._548_._peg_._1148 or 1590_._548_._peg_._859) and (1590_._548_._peg_._1148 or 1590_._548_._peg_._859)

36. ATP:dAMP phosphotransferase (rxn01127_c), EC 2.7.4.11, 2.7.4.3
   ATP + H+ + dAMP ⇌ ADP + dADP  (cytosol)
   Genes: 1590_._548_._peg_._895

37. ATP:dADP phosphotransferase (rxn00839_c), EC 2.7.4.6
   ATP + dADP ⇌ ADP + dATP  (cytosol)
   Genes: 1590_._548_._peg_._213

38. 2'-Deoxyadenosine 5'-diphosphate:oxidized-thioredoxin 2'-oxidoreductase (rxn05231_c), EC 1.17.4.1
   ADP + trdrd → H2O + dADP + trdox  (cytosol)
   Genes: (1590_._548_._peg_._2324 or 1590_._548_._peg_._3193) and (1590_._548_._peg_._3194 or 1590_._548_._peg_._572) and (1590_._548_._peg_._3195 or 1590_._548_._peg_._3196 or 1590_._548_._peg_._571)

39. ATP:GTP 3'-diphosphotransferase (rxn00303_c), EC 2.7.6.5
   ATP + GTP ⇌ AMP + 2 H+ + Guanosine 5'-triphosphate,3'-diphosphate  (cytosol)
   Genes: 1590_._548_._peg_._1721 or (1590_._548_._peg_._1962 or 1590_._548_._peg_._261)

40. 2',3'-Cyclic AMP 3'-nucleotidohydrolase (rxn02521_c), EC 3.1.4.16
   H2O + 2',3'-Cyclic AMP → H+ + 3'-AMP  (cytosol)
   Genes: 1590_._548_._peg_._2935

41. 2',3'-Cyclic GMP 3'-nucleotidohydrolase (rxn03483_c), EC 3.1.4.16
   H2O + 2',3'-Cyclic GMP → H+ + Gp  (cytosol)
   Genes: 1590_._548_._peg_._2935

42. ATP:adenosine 5'-phosphotransferase (rxn00134_c), EC 2.7.1.20, 2.7.1.74
   ATP + Adenosine ⇌ ADP + AMP + H+  (cytosol)
   Genes: 1590_._548_._peg_._1301

43. 2'-Deoxyguanosine 5'-diphosphate:oxidized-thioredoxin 2'-oxidoreductase (rxn05233_c), EC 1.17.4.1
   GDP + trdrd → H2O + dGDP + trdox  (cytosol)
   Genes: (1590_._548_._peg_._2324 or 1590_._548_._peg_._3193) and (1590_._548_._peg_._3194 or 1590_._548_._peg_._572) and (1590_._548_._peg_._3195 or 1590_._548_._peg_._3196 or 1590_._548_._peg_._571)

44. 5-Hydroxyisourate amidohydrolase (rxn04453_c), EC 3.5.2.17
   H2O + 5-Hydroxyisourate → H+ + 5-Hydroxy-2-oxo-4-ureido-2,5-dihydro-1H-imidazole-5-carboxylate  (cytosol)
   Genes: 1590_._548_._peg_._2349

45. rxn04457 (rxn04457_c)
   5-Hydroxy-2-oxo-4-ureido-2,5-dihydro-1H-imidazole-5-carboxylate → CO2 + (R)-Allantoin  (cytosol)

46. 2'-Deoxyadenosine 5'-triphosphate:oxydized-thioredoxin 2'-oxidoreductase (rxn05232_c), EC 1.17.4.2
   ATP + trdrd → H2O + dATP + trdox  (cytosol)
   Genes: 1590_._548_._peg_._2544